# Sulfur cycle - Leptolyngbya sp. O-77
KEGG pathway let01320
Organism: Leptolyngbya sp. O-77 (Prokaryotes > Bacteria > Cyanobacteriota > Leptolyngbya)
Genes are placed on KEGG's reference pathway by orthology. The organism may not use every step.
Class: Pathway map

## Assimilatory sulfate reduction, sulfate => H2S (module M00176, complete in this genome)
(1) Sulfate => Adenylyl sulfate. ATP + Sulfate <=> Diphosphate + Adenylyl sulfate (R00529, EC 2.7.7.4). Catalysed by sulfate adenylyltransferase: sat (O77CONTIG1_02234).
(2) Adenylyl sulfate => 3'-Phosphoadenylyl sulfate. ATP + Adenylyl sulfate <=> ADP + 3'-Phosphoadenylyl sulfate (R00509, EC 2.7.1.25). Catalysed by adenylylsulfate kinase: sat_cysC (O77CONTIG1_03668).
(3) 3'-Phosphoadenylyl sulfate => Sulfite. Thioredoxin + 3'-Phosphoadenylyl sulfate <=> Thioredoxin disulfide + Sulfite + Adenosine 3',5'-bisphosphate (R02021, EC 1.8.4.8). Catalysed by phosphoadenosine phosphosulfate reductase: cysH (O77CONTIG1_01145).
(4) Sulfite => Hydrogen sulfide. Hydrogen sulfide + 6 Oxidized ferredoxin + 3 H2O <=> Sulfite + 6 Reduced ferredoxin + 6 H+ (R00859, EC 1.8.7.1). Catalysed by sulfite reductase (ferredoxin): sir_1 (O77CONTIG1_02191).

## Further reactions
* Hydrogen sulfide => L-Cysteine. O-Acetyl-L-serine + Hydrogen sulfide <=> L-Cysteine + Acetate (R00897, EC 2.5.1.47). Catalysed by cysteine synthase: cysK1 (O77CONTIG1_00937), cbs (O77CONTIG1_03174).

## Modules complete in this genome
* Cysteine biosynthesis, serine => cysteine (M00021)
* Assimilatory sulfate reduction, sulfate => H2S (M00176)
